Pathway: Biosynthesis of cofactors - Agaricus bisporus var. burnettii JB137-S8 (part 2 of 2)
KEGG pathway abp01240
Organism: Agaricus bisporus var. burnettii JB137-S8 (Eukaryotes > Fungi > Basidiomycetes > Agaricomycetes)
The steps and any description are KEGG's general ones. This genome's genes are matched to them by orthology.

Heme biosynthesis, bacteria, glutamyl-tRNA => coproporphyrin III => heme (module M00926, partly present)
6) Uroporphyrinogen III => Coproporphyrinogen III. Reaction R03197 (AGABI1DRAFT_38222), as in step 5 of module M00868.
7) Coproporphyrinogen III => Coproporphyrin III. Coproporphyrinogen III + 3 Oxygen <=> Coproporphyrin III + 3 Hydrogen peroxide (R04178, EC 1.3.3.15). Catalysed by protoporphyrinogen/coproporphyrinogen III oxidase: AGABI1DRAFT_77250.
8) Coproporphyrin III => Fe-coproporphyrin III. Fe-coproporphyrin III + 2 H+ <=> Coproporphyrin III + Fe2+ (R11329, EC 4.99.1.9). Catalysed by protoporphyrin/coproporphyrin ferrochelatase: AGABI1DRAFT_112668.
9) Fe-coproporphyrin III => Heme. Reaction R11522. No gene is listed for this step.

Ascorbate biosynthesis, animals, glucose-1P => ascorbate (module M00129, partly present)
1) D-Glucose 1-phosphate => UDP-glucose. UTP + D-Glucose 1-phosphate <=> Diphosphate + UDP-glucose (R00289, EC 2.7.7.9). Catalysed by UTP--glucose-1-phosphate uridylyltransferase: AGABI1DRAFT_84008 (AGABI1DRAFT84008).
2) UDP-glucose => UDP-glucuronate. UDP-glucose + H2O + 2 NAD+ <=> UDP-glucuronate + 2 NADH + 2 H+ (R00286, EC 1.1.1.22). Catalysed by UDPglucose 6-dehydrogenase: AGABI1DRAFT_85991 (AGABI1DRAFT85991).
3) UDP-glucuronate => beta-D-Glucuronoside. Reaction R01383. No gene is listed for this step.
4) beta-D-Glucuronoside => D-Glucuronate. Reaction R01478. No gene is listed for this step.
5) D-Glucuronate => L-Gulonate. Reaction R01481. No gene is listed for this step.
6) L-Gulonate => L-Gulono-1,4-lactone. L-Gulono-1,4-lactone + H2O <=> L-Gulonate (R02933, EC 3.1.1.17). Catalysed by gluconolactonase: AGABI1DRAFT_115575 (AGABI1DRAFT115575), AGABI1DRAFT_130338 (AGABI1DRAFT130338), AGABI1DRAFT_77188 (AGABI1DRAFT77188).
7) L-Gulono-1,4-lactone => Ascorbate. L-Gulono-1,4-lactone + Oxygen <=> L-xylo-Hexulonolactone + Hydrogen peroxide (R03184, EC 1.1.3.8). Catalysed by L-gulonolactone oxidase: AGABI1DRAFT_115961 (AGABI1DRAFT115961). Then: Ascorbate <=> L-xylo-Hexulonolactone (R00647). Non-enzymatic. Alternatively: L-Gulono-1,4-lactone + Oxygen <=> Ascorbate + Hydrogen peroxide (R10053, EC 1.1.3.8). Catalysed by L-gulonolactone oxidase: AGABI1DRAFT_115961.

Coenzyme A biosynthesis, pantothenate => CoA (module M00120, partly present)
1) Pantothenate => D-4'-Phosphopantothenate. ATP + Pantothenate <=> ADP + D-4'-Phosphopantothenate (R03018, EC 2.7.1.33). Catalysed by type II pantothenate kinase: AGABI1DRAFT_67158 (AGABI1DRAFT67158).
2) D-4'-Phosphopantothenate => (R)-4'-Phosphopantothenoyl-L-cysteine. ATP + D-4'-Phosphopantothenate + L-Cysteine <=> AMP + Diphosphate + (R)-4'-Phosphopantothenoyl-L-cysteine (R04230, EC 6.3.2.51). Catalysed by phosphopantothenate---cysteine ligase (ATP): AGABI1DRAFT_115287 (AGABI1DRAFT115287).
3) (R)-4'-Phosphopantothenoyl-L-cysteine => Pantetheine 4'-phosphate. (R)-4'-Phosphopantothenoyl-L-cysteine <=> Pantetheine 4'-phosphate + CO2 (R03269, EC 4.1.1.36). Catalysed by phosphopantothenoylcysteine decarboxylase: AGABI1DRAFT_113829 (AGABI1DRAFT113829).
4) Pantetheine 4'-phosphate => Dephospho-CoA. Reaction R03035. No gene is listed for this step.
5) Dephospho-CoA => CoA. ATP + Dephospho-CoA <=> ADP + CoA (R00130, EC 2.7.1.24). Catalysed by dephospho-CoA kinase: AGABI1DRAFT_110958 (AGABI1DRAFT110958).

Pantothenate biosynthesis, valine/L-aspartate => pantothenate (module M00119, partly present)
1) L-Valine <=> 3-Methyl-2-oxobutanoic acid. L-Valine + 2-Oxoglutarate <=> 3-Methyl-2-oxobutanoic acid + L-Glutamate (R01214, EC 2.6.1.42). Catalysed by branched-chain amino acid aminotransferase: AGABI1DRAFT_103071 (AGABI1DRAFT103071), AGABI1DRAFT_110059 (AGABI1DRAFT110059).
2) 3-Methyl-2-oxobutanoic acid => 2-Dehydropantoate. 5,10-Methylenetetrahydrofolate + 3-Methyl-2-oxobutanoic acid + H2O <=> Tetrahydrofolate + 2-Dehydropantoate (R01226, EC 2.1.2.11). Catalysed by 3-methyl-2-oxobutanoate hydroxymethyltransferase: AGABI1DRAFT_79446 (AGABI1DRAFT79446).
3) 2-Dehydropantoate => (R)-Pantoate. (R)-Pantoate + NADP+ <=> 2-Dehydropantoate + NADPH + H+ (R02472, EC 1.1.1.169). Catalysed by 2-dehydropantoate 2-reductase: AGABI1DRAFT_67306 (AGABI1DRAFT67306).
4) New starting compound: L-Aspartate => beta-Alanine. Reaction R00489. No gene is listed for this step.
5) (R)-Pantoate + beta-Alanine => Pantothenate. Reaction R02473. No gene is listed for this step.

Glutathione biosynthesis, glutamate => glutathione (module M00118, partly present)
1) L-Glutamate => gamma-L-Glutamyl-L-cysteine. ATP + L-Glutamate + L-Cysteine <=> ADP + Orthophosphate + gamma-L-Glutamyl-L-cysteine (R00894, EC 6.3.2.2). Catalysed by glutamate---cysteine ligase catalytic subunit: AGABI1DRAFT_71066 (AGABI1DRAFT71066).
2) gamma-L-Glutamyl-L-cysteine => Glutathione. ATP + gamma-L-Glutamyl-L-cysteine + Glycine <=> ADP + Orthophosphate + Glutathione (R00497, EC 6.3.2.3). Catalysed by glutathione synthase: AGABI1DRAFT_59176 (AGABI1DRAFT59176).

Further reactions
- L-Glutamate => L-Glutamyl-tRNA(Glu). tRNA(Glu) + L-Glutamate + ATP <=> L-Glutamyl-tRNA(Glu) + Diphosphate + AMP (R05578, EC 6.1.1.17). Catalysed by glutamyl-tRNA synthetase: AGABI1DRAFT_104522 (AGABI1DRAFT104522), AGABI1DRAFT_108396 (AGABI1DRAFT108396).
- 3-Ketoglutaryl-[acp] methyl ester => 3-Hydroxyglutaryl-[acp] methyl ester. 3-Ketoglutaryl-[acp] methyl ester + NADPH + H+ <=> 3-Hydroxyglutaryl-[acp] methyl ester + NADP+ (R10116, EC 1.1.1.100). Catalysed by 3-oxoacyl-[acyl-carrier protein] reductase: AGABI1DRAFT_114043 (AGABI1DRAFT114043), AGABI1DRAFT_115440 (AGABI1DRAFT115440), AGABI1DRAFT_131361 (AGABI1DRAFT131361), AGABI1DRAFT_74703 (AGABI1DRAFT74703).
- 3-Ketopimeloyl-[acp] methyl ester => 3-Hydroxypimeloyl-[acp] methyl ester. 3-Ketopimeloyl-[acp] methyl ester + NADPH + H+ <=> 3-Hydroxypimeloyl-[acp] methyl ester + NADP+ (R10120, EC 1.1.1.100). Catalysed by 3-oxoacyl-[acyl-carrier protein] reductase: AGABI1DRAFT_114043, AGABI1DRAFT_115440, AGABI1DRAFT_131361, AGABI1DRAFT_74703.
- 4-Amino-2-methyl-5-(phosphooxymethyl)pyrimidine => 4-Amino-5-hydroxymethyl-2-methylpyrimidine diphosphate. ATP + 4-Amino-2-methyl-5-(phosphooxymethyl)pyrimidine <=> ADP + 4-Amino-5-hydroxymethyl-2-methylpyrimidine diphosphate (R04509, EC 2.7.4.7). Catalysed by hydroxymethylpyrimidine/phosphomethylpyrimidine kinase / thiaminase: AGABI1DRAFT_104926 (AGABI1DRAFT104926).
- 4-Amino-5-hydroxymethyl-2-methylpyrimidine diphosphate + 2-(2-Carboxy-4-methylthiazol-5-yl)ethyl phosphate => Thiamin monophosphate. 4-Amino-5-hydroxymethyl-2-methylpyrimidine diphosphate + 2-(2-Carboxy-4-methylthiazol-5-yl)ethyl phosphate <=> Thiamin monophosphate + Diphosphate + CO2 (R10712, EC 2.5.1.3). Catalysed by thiamine-phosphate diphosphorylase / hydroxyethylthiazole kinase: AGABI1DRAFT_80488 (AGABI1DRAFT80488).
- D-Fructose 6-phosphate => D-Mannose 6-phosphate. D-Mannose 6-phosphate <=> D-Fructose 6-phosphate (R00772, EC 5.3.1.8). Catalysed by mannose-6-phosphate isomerase: AGABI1DRAFT_69720 (AGABI1DRAFT69720).
- D-Mannose 6-phosphate <=> D-Mannose 1-phosphate (R01818, EC 5.4.2.8). Catalysed by phosphomannomutase: AGABI1DRAFT_112131 (AGABI1DRAFT112131).
- 7,8-Dihydroneopterin => 6-(Hydroxymethyl)-7,8-dihydropterin. 7,8-Dihydroneopterin <=> Glycolaldehyde + 6-(Hydroxymethyl)-7,8-dihydropterin (R03504, EC 4.1.2.25). Catalysed by dihydroneopterin aldolase / 2-amino-4-hydroxy-6-hydroxymethyldihydropteridine diphosphokinase / dihydropteroate synthase: AGABI1DRAFT_115300 (AGABI1DRAFT115300).
- 6-(Hydroxymethyl)-7,8-dihydropterin => Dihydropteroate. 6-(Hydroxymethyl)-7,8-dihydropterin + 4-Aminobenzoate <=> Dihydropteroate + H2O (R03066, EC 2.5.1.15). Catalysed by dihydroneopterin aldolase / 2-amino-4-hydroxy-6-hydroxymethyldihydropteridine diphosphokinase / dihydropteroate synthase: AGABI1DRAFT_115300.
- 6-Hydroxymethyl-7,8-dihydropterin diphosphate => Dihydropteroate. 6-Hydroxymethyl-7,8-dihydropterin diphosphate + 4-Aminobenzoate <=> Diphosphate + Dihydropteroate (R03067, EC 2.5.1.15). Catalysed by dihydroneopterin aldolase / 2-amino-4-hydroxy-6-hydroxymethyldihydropteridine diphosphokinase / dihydropteroate synthase: AGABI1DRAFT_115300.
- Dihydropteroate => Dihydrofolate. ATP + Dihydropteroate + L-Glutamate <=> ADP + Orthophosphate + Dihydrofolate (R02237, EC 6.3.2.12, 6.3.2.17). Catalysed by folylpolyglutamate synthase: AGABI1DRAFT_99775 (AGABI1DRAFT99775); dihydrofolate synthase: AGABI1DRAFT_109678 (AGABI1DRAFT109678).
- 2-Oxo-3-hydroxy-4-phosphobutanoate <=> O-Phospho-4-hydroxy-L-threonine. O-Phospho-4-hydroxy-L-threonine + 2-Oxoglutarate <=> 2-Oxo-3-hydroxy-4-phosphobutanoate + L-Glutamate (R05085, EC 2.6.1.52). Catalysed by phosphoserine aminotransferase: AGABI1DRAFT_111584 (AGABI1DRAFT111584).
- Pyridoxine phosphate => Pyridoxal phosphate. Pyridoxine phosphate + Oxygen <=> Hydrogen peroxide + Pyridoxal phosphate (R00278, EC 1.4.3.5). Catalysed by pyridoxamine 5'-phosphate oxidase: AGABI1DRAFT_117722 (AGABI1DRAFT117722).
- Glycine + NAD+ => ADP-5-ethyl-4-methylthiazole-2-carboxylate. NAD+ + Glycine + [Protein]-L-cysteine <=> ADP-5-ethyl-4-methylthiazole-2-carboxylate + Nicotinamide + [Protein]-dehydroalanine + 3 H2O (R10685, EC 2.4.2.60). Catalysed by cysteine-dependent adenosine diphosphate thiazole synthase: AGABI1DRAFT_40074 (AGABI1DRAFT40074).
- Molybdopterin => Adenylated molybdopterin. ATP + Molybdopterin <=> Diphosphate + Adenylated molybdopterin (R09726, EC 2.7.7.75). Catalysed by gephyrin: AGABI1DRAFT_72750 (AGABI1DRAFT72750).
- Adenylated molybdopterin => Molybdoenzyme molybdenum cofactor. Adenylated molybdopterin + Molybdate <=> Molybdoenzyme molybdenum cofactor + AMP + H2O (R09735, EC 2.10.1.1). Catalysed by gephyrin: AGABI1DRAFT_72750.
- 3-Aminopropanal => beta-Alanine. 3-Aminopropanal + NAD+ + H2O <=> beta-Alanine + NADH + H+ (R00904, EC 1.2.1.3). Catalysed by aldehyde dehydrogenase (NAD+): AGABI1DRAFT_108032 (AGABI1DRAFT108032), AGABI1DRAFT_108035 (AGABI1DRAFT108035), AGABI1DRAFT_115102 (AGABI1DRAFT115102), AGABI1DRAFT_116737 (AGABI1DRAFT116737), AGABI1DRAFT_130198 (AGABI1DRAFT130198), AGABI1DRAFT_34305 (AGABI1DRAFT34305), AGABI1DRAFT_35744 (AGABI1DRAFT35744), AGABI1DRAFT_36322 (AGABI1DRAFT36322), AGABI1DRAFT_46604 (AGABI1DRAFT46604), AGABI1DRAFT_46701 (AGABI1DRAFT46701), AGABI1DRAFT_47374 (AGABI1DRAFT47374), AGABI1DRAFT_61598 (AGABI1DRAFT61598), AGABI1DRAFT_80727 (AGABI1DRAFT80727), AGABI1DRAFT_84828 (AGABI1DRAFT84828), AGABI1DRAFT_86450 (AGABI1DRAFT86450).
- 8-Amino-7-(carboxyamino)nonanoate => Dethiobiotin. 8-Amino-7-(carboxyamino)nonanoate + ATP <=> Dethiobiotin + ADP + Orthophosphate (R12934, EC 6.3.3.3). Catalysed by bifunctional dethiobiotin synthetase / spermidine---8-amino-7-oxononanoate transaminase: AGABI1DRAFT_75033.
- [Lipoyl-carrier protein E2]-N6-octanoyl-L-lysine => Enzyme N6-(dihydrolipoyl)lysine. [Lipoyl-carrier protein E2]-N6-octanoyl-L-lysine + [Fe-S] cluster scaffold protein carrying a [4Fe-4S]2+ cluster + 2 S-Adenosyl-L-methionine + 2 Reduced [2Fe-2S] ferredoxin + 8 H+ <=> Enzyme N6-(dihydrolipoyl)lysine + [Fe-S] cluster scaffold protein + 2 Hydrogen sulfide + 4 Fe2+ + 2 L-Methionine + 2 5'-Deoxyadenosine + 2 Oxidized [2Fe-2S] ferredoxin (R12423, EC 2.8.1.8). Catalysed by lipoyl synthase: AGABI1DRAFT_110393.
- D-Ribose 5-phosphate + D-Glyceraldehyde 3-phosphate + L-Glutamine => Pyridoxal phosphate. D-Ribose 5-phosphate + D-Glyceraldehyde 3-phosphate + L-Glutamine <=> Pyridoxal phosphate + L-Glutamate + 3 H2O + Orthophosphate (R10089, EC 4.3.3.6). Catalysed by pyridoxal 5'-phosphate synthase pdxS subunit: AGABI1DRAFT_111385 (AGABI1DRAFT111385); pyridoxal 5'-phosphate synthase pdxT subunit: AGABI1DRAFT_63730 (AGABI1DRAFT63730).
- 7,8-Dihydroneopterin 3'-triphosphate => 7,8-Dihydroneopterin. 7,8-Dihydroneopterin 3'-triphosphate + 3 H2O <=> 7,8-Dihydroneopterin + 3 Orthophosphate (R04620, EC 3.1.3.1). Catalysed by alkaline phosphatase D: AGABI1DRAFT_125395 (AGABI1DRAFT125395), AGABI1DRAFT_39876 (AGABI1DRAFT39876), AGABI1DRAFT_43799 (AGABI1DRAFT43799).
- Chorismate => 4-Amino-4-deoxychorismate. Chorismate + L-Glutamine <=> 4-Amino-4-deoxychorismate + L-Glutamate (R01716, EC 2.6.1.85). Catalysed by para-aminobenzoate synthetase: AGABI1DRAFT_110694 (AGABI1DRAFT110694), AGABI1DRAFT_112937 (AGABI1DRAFT112937).
- Phylloquinone => Phylloquinol. Phylloquinone + NADH + H+ <=> Phylloquinol + NAD+ (R03816, EC 1.6.5.2). Catalysed by NAD(P)H dehydrogenase (quinone): AGABI1DRAFT_105991 (AGABI1DRAFT105991), AGABI1DRAFT_115553 (AGABI1DRAFT115553), AGABI1DRAFT_39781 (AGABI1DRAFT39781), AGABI1DRAFT_69749 (AGABI1DRAFT69749).
- Heme => Heme O. Heme + H2O + trans,trans-Farnesyl diphosphate <=> Heme O + Diphosphate (R07411, EC 2.5.1.141). Catalysed by heme o synthase: AGABI1DRAFT_86328 (AGABI1DRAFT86328).
- Heme O => Heme A. Heme O + H2O + 2 Acceptor <=> Heme A + 2 Reduced acceptor (R07412, EC 1.17.99.9). Catalysed by heme a synthase: AGABI1DRAFT_39480 (AGABI1DRAFT39480).
- GTP => 7,8-Dihydroneopterin 3'-triphosphate. GTP + H2O <=> 7,8-Dihydroneopterin 3'-triphosphate + Formate (R00424, EC 3.5.4.16). Catalysed by GTP cyclohydrolase IA: AGABI1DRAFT_38749 (AGABI1DRAFT38749).
- 4-Methyl-5-(2-phosphooxyethyl)thiazole + 4-Amino-5-hydroxymethyl-2-methylpyrimidine diphosphate => Thiamin monophosphate. 4-Amino-5-hydroxymethyl-2-methylpyrimidine diphosphate + 4-Methyl-5-(2-phosphooxyethyl)thiazole <=> Diphosphate + Thiamin monophosphate (R03223, EC 2.5.1.3). Catalysed by thiamine-phosphate diphosphorylase / hydroxyethylthiazole kinase: AGABI1DRAFT_80488.
- Menaquinone => Menaquinol. Menaquinone + H+ + NADH <=> Menaquinol + NAD+ (R02964, EC 1.6.5.2). Catalysed by NAD(P)H dehydrogenase (quinone): AGABI1DRAFT_105991, AGABI1DRAFT_115553, AGABI1DRAFT_39781, AGABI1DRAFT_69749.
- NAD+ => NADP+. ATP + NAD+ <=> ADP + NADP+ (R00104, EC 2.7.1.23). Catalysed by NAD+ kinase: AGABI1DRAFT_55968 (AGABI1DRAFT55968).
- Tetrahydrofolate <=> THF-L-glutamate. ATP + Tetrahydrofolate + L-Glutamate <=> ADP + Orthophosphate + THF-L-glutamate (R00942, EC 6.3.2.17). Catalysed by folylpolyglutamate synthase: AGABI1DRAFT_99775.
- Thiamine => 5-(2-Hydroxyethyl)-4-methylthiazole + 4-Amino-5-hydroxymethyl-2-methylpyrimidine. Thiamine + H2O <=> 4-Amino-5-hydroxymethyl-2-methylpyrimidine + 5-(2-Hydroxyethyl)-4-methylthiazole + H+ (R02133, EC 3.5.99.2). Catalysed by hydroxymethylpyrimidine/phosphomethylpyrimidine kinase / thiaminase: AGABI1DRAFT_104926.
- 4-Amino-5-hydroxymethyl-2-methylpyrimidine => 4-Amino-2-methyl-5-(phosphooxymethyl)pyrimidine. ATP + 4-Amino-5-hydroxymethyl-2-methylpyrimidine <=> ADP + 4-Amino-2-methyl-5-(phosphooxymethyl)pyrimidine (R03471, EC 2.7.1.49). Catalysed by hydroxymethylpyrimidine/phosphomethylpyrimidine kinase / thiaminase: AGABI1DRAFT_104926.
- 5-(2-Hydroxyethyl)-4-methylthiazole => 4-Methyl-5-(2-phosphooxyethyl)thiazole. ATP + 5-(2-Hydroxyethyl)-4-methylthiazole <=> ADP + 4-Methyl-5-(2-phosphooxyethyl)thiazole (R04448, EC 2.7.1.50). Catalysed by thiamine-phosphate diphosphorylase / hydroxyethylthiazole kinase: AGABI1DRAFT_80488.
- Enzyme N6-(dihydrolipoyl)lysine <=> Enzyme N6-(lipoyl)lysine. Enzyme N6-(dihydrolipoyl)lysine + NAD+ <=> Enzyme N6-(lipoyl)lysine + NADH + H+ (R07618, EC 1.8.1.4). Catalysed by dihydrolipoyl dehydrogenase: AGABI1DRAFT_113912 (AGABI1DRAFT113912).
- Pyridoxal <=> Pyridoxal phosphate. Pyridoxal phosphate + H2O <=> Pyridoxal + Orthophosphate (R00173, EC 3.1.3.74). Catalysed by pyridoxal phosphate phosphatase PHOSPHO2: AGABI1DRAFT_112429 (AGABI1DRAFT112429).
- Pyridoxal <=> Pyridoxal phosphate. ATP + Pyridoxal <=> ADP + Pyridoxal phosphate (R00174, EC 2.7.1.35). Catalysed by pyridoxine kinase: AGABI1DRAFT_105107 (AGABI1DRAFT105107).
- L-Methionine => S-Adenosyl-L-methionine. Orthophosphate + Diphosphate + S-Adenosyl-L-methionine <=> ATP + L-Methionine + H2O (R00177, EC 2.5.1.6). Catalysed by S-adenosylmethionine synthetase: AGABI1DRAFT_111048 (AGABI1DRAFT111048), AGABI1DRAFT_61940 (AGABI1DRAFT61940).
- Nicotinate => Nicotinate D-ribonucleotide. Nicotinate D-ribonucleotide + Diphosphate + ADP + Orthophosphate <=> Nicotinate + 5-Phospho-alpha-D-ribose 1-diphosphate + ATP + H2O + H+ (R01724, EC 6.3.4.21). Catalysed by nicotinate phosphoribosyltransferase: AGABI1DRAFT_114973 (AGABI1DRAFT114973).
- Pyridoxine <=> Pyridoxine phosphate. ATP + Pyridoxine <=> ADP + Pyridoxine phosphate (R01909, EC 2.7.1.35). Catalysed by pyridoxine kinase: AGABI1DRAFT_105107.
- Pyridoxine <=> Pyridoxine phosphate. Pyridoxine + Orthophosphate <=> Pyridoxine phosphate + H2O (R01911, EC 3.1.3.74). Catalysed by pyridoxal phosphate phosphatase PHOSPHO2: AGABI1DRAFT_112429.
- L-Cysteine => [Enzyme]-S-sulfanylcysteine. [Enzyme]-cysteine + L-Cysteine <=> [Enzyme]-S-sulfanylcysteine + L-Alanine (R07460, EC 2.8.1.7). Catalysed by cysteine desulfurase: AGABI1DRAFT_33677 (AGABI1DRAFT33677).
- Retinol <=> Retinal. Retinol + NADP+ <=> Retinal + NADPH + H+ (R08379, EC 1.1.1.300). Catalysed by retinol dehydrogenase 12: AGABI1DRAFT_59093 (AGABI1DRAFT59093), AGABI1DRAFT_70956 (AGABI1DRAFT70956).
- Octanoic acid => [Lipoyl-carrier protein E2]-N6-octanoyl-L-lysine. ATP + Octanoic acid + Lipoyl-carrier protein E2 <=> [Lipoyl-carrier protein E2]-N6-octanoyl-L-lysine + AMP + Diphosphate (R12429, EC 6.3.1.20). Catalysed by lipoate---protein ligase: AGABI1DRAFT_72757 (AGABI1DRAFT72757).
- THF-polyglutamate <=> THF-polyglutamate. ATP + THF-polyglutamate(n) + L-Glutamate <=> ADP + Orthophosphate + THF-polyglutamate(n+1) (R04241, EC 6.3.2.17). Catalysed by folylpolyglutamate synthase: AGABI1DRAFT_99775.

Modules complete in this genome
- Adenine ribonucleotide biosynthesis, IMP => ADP,ATP (M00049)
- De novo pyrimidine biosynthesis, glutamine (+ PRPP) => UMP (M00051)
- Pyrimidine ribonucleotide biosynthesis, UMP => UDP/UTP,CDP/CTP (M00052)
- C1-unit interconversion, eukaryotes (M00141)
- Biotin biosynthesis, pimeloyl-ACP/CoA => biotin (M00123)
- Heme biosynthesis, animals and fungi, glycine => heme (M00868)
- Lipoic acid biosynthesis, eukaryotes, octanoyl-ACP => dihydrolipoyl-H (M00882)
- Pyridoxal phosphate biosynthesis, R5P + glyceraldehyde-3P + glutamine => pyridoxal-P (M00916)
